AGORA2 Staphylococcus epidermidis VCU127: Tetrahydrobiopterin metabolism
Organism: Staphylococcus epidermidis VCU127
3 reactions and 3 genes.

reaction | equation | compartment | EC | gene rule | PMID
6, 7-Dihydropteridine Reductase | 6,7-dihydrobiopterin + H+ + NADH → NAD+ + 5,6,7,8-tetrahydrobiopterin | cytosol | 1.5.1.34 | SEVCU127_RS00690 or SEVCU127_RS09030 | -
GTP Cyclohydrolase I | GTP + H2O → 7,8-dihydroneopterin 3-triphosphate(4-) + Formate + H+ | cytosol | 3.5.4.16 | 904343.3.1537_2.peg | -
NADPH:6, 7-Dihydropteridine Oxidoreductase Ec:1.5.1.34 | 6,7-dihydrobiopterin + H+ + NADPH → NADP+ + 5,6,7,8-tetrahydrobiopterin | cytosol | - | SEVCU127_RS09030 or SEVCU127_RS00690 | -